AGORA2 Salmonella enterica subsp enterica serovar Gallinarum str 9: Drug metabolism
Organism: Salmonella enterica subsp enterica serovar Gallinarum str 9
11 reactions and 2 genes.

- 5-Aminosalicylic Acid (Mesalamine) + Acetyl-CoA -> N-Acetyl-5-Aminosalicylic Acid + CoA in the cytosol. 5-aminosalicylic acid acetylation, encoded by 909947.3.1658_48.peg.
- Chloramphenicol [periplasm] + H+ [cytosol] + NADPH [cytosol] <-> H2O [cytosol] + NADP+ [cytosol] + Nitrosochloramphenicol [periplasm]. Chloramphenicol Microbiota nitroreduction, periplasmatic, no gene assigned.
- 4 H+ [cytosol] + 0.5 O2 [cytosol] + Ubiquinol-8 [cytosol] -> H2O [cytosol] + 4 H+ [periplasm] + Ubiquinone-8 [cytosol]. Cytochrome Cbb3 oxidase (Ubiquinol), periplasmatic, no gene assigned.
- Clonazepam [periplasm] + 3 H+ [cytosol] + 3 NADPH [cytosol] <-> 7-Aminoclonazepam [periplasm] + 2 H2O [cytosol] + 3 NADP+ [cytosol]. Clonazepam Microbiota nitroreduction, periplasmatic, no gene assigned.
- 5-Fluorocytosine + H2O + H+ -> 5-Fluorouracil + Ammonium in the cytosol. Cytosine Deaminase (5-Fluorocytosine), encoded by 909947.3.3459.peg.
- ATP [cytosol] + H2O [cytosol] + potassium [periplasm] -> ADP [cytosol] + H+ [periplasm] + potassium [cytosol] + phosphate [cytosol]. H+/K+ Gastric/Non-Gastric P-ATPase And ABC ATPase, periplasmatic (EC 3.6.3.10, 3.6.3.12), no gene assigned.
- Acetyl-CoA + Isoniazid <-> N-Acetylisoniazid + CoA in the cytosol. 5-aminosalicylic acid acetylation, encoded by 909947.3.1658_48.peg.
- 3 H+ [periplasm] + 3 NADPH [cytosol] + Nitrazepam, Benzalin, Neozepam [periplasm] <-> 7-Amino Nitrozepam [periplasm] + 2 H2O [periplasm] + 3 NADP+ [cytosol]. Nitrazepam Microbiota nitroreduction, periplasmatic, no gene assigned.
- 2-Demethylmenaquinol 8 [cytosol] + selenate [periplasm] -> 2-Demethylmenaquinone 8 [cytosol] + H2O [periplasm] + selenite [periplasm]. Selenate reductase (2-demethylmenaquinone), periplasmatic, no gene assigned.
- Menaquinol 8 [cytosol] + selenate [periplasm] -> H2O [periplasm] + Menaquinone 8 [cytosol] + selenite [periplasm]. Selenate reductase (Menaquinol), periplasmatic, no gene assigned.
- 2 H+ [periplasm] + NADH [cytosol] + NADP+ [cytosol] -> 2 H+ [cytosol] + NAD+ [cytosol] + NADPH [cytosol]. NAD(P) transhydrogenase, periplasmatic (EC 1.6.1.1), no gene assigned.

Genes: 909947.3.1658_48.peg, 909947.3.3459.peg